Cardiolipin Biosynthesis CL(8:0/11:0/18:0/21:0) (SMP0667709)

Organism: Rattus norvegicus
Category: Metabolite Pathway / Metabolic
Propagated by homology from SMP0226795

Summary
Cardiolipin (CL) is an important component of the inner mitochondrial membrane where it constitutes about 20% of the total lipid composition. It is essential for the optimal function of numerous enzymes that are involved in mitochondrial energy metabolism (Wikipedia). Cardiolipin biosynthesis occurs mainly in the mitochondria, but there also exists an alternative synthesis route for CDP-diacylglycerol that takes place in the endoplasmic reticulum. This second route may supplement this pathway. All membrane-localized enzymes are coloured dark green in the image. First, dihydroxyacetone phosphate (or glycerone phosphate) from glycolysis is used by the cytosolic enzyme glycerol-3-phosphate dehydrogenase [NAD(+)] to synthesize sn-glycerol 3-phosphate. Second, the mitochondrial outer membrane enzyme glycerol-3-phosphate acyltransferase esterifies an acyl-group to the sn-1 position of sn-glycerol 3-phosphate to form 1-acyl-sn-glycerol 3-phosphate (lysophosphatidic acid or LPA). Third, the enzyme 1-acyl-sn-glycerol-3-phosphate acyltransferase converts LPA into phosphatidic acid (PA or 1,2-diacyl-sn-glycerol 3-phosphate) by esterifying an acyl-group to the sn-2 position of the glycerol backbone. PA is then transferred to the inner mitochondrial membrane to continue cardiolipin synthesis. Fourth, magnesium-dependent phosphatidate cytidylyltransferase catalyzes the conversion of PA into CDP-diacylglycerol. Fifth, CDP-diacylglycerol--glycerol-3-phosphate 3-phosphatidyltransferase synthesizes phosphatidylglycerophosphate (PGP). Sixth, phosphatidylglycerophosphatase and protein-tyrosine phosphatase dephosphorylates PGP to form phosphatidylglycerol (PG). Last, cardiolipin synthase catalyzes the synthesis of cardiolipin by transferring a phosphatidyl group from a second CDP-diacylglycerol to PG. It requires a divalent metal cation cofactor.

References
PMID 15057822, PMID 22673903, PMID 15489334, PMID 15632090